Primary bile acid biosynthesis in Dorea longicatena 1 (metagenomic species pangenome msp_0307)
Subsystem of Gut microbiome atlas model msp_0307, a genome-scale metabolic model of Dorea longicatena 1 (metagenomic species pangenome msp_0307). It holds 4 reactions.
The model file names no subsystems; reactions are grouped by the subsystem or pathway that their identifiers have in BiGG, VMH, KEGG or MetaCyc, so a group may be only a fragment of its pathway.

- H2O + Taurocholate <-> Taurine + Cholate in the cytosol. Taurocholate amidohydrolase (EC 3.5.1.24), no gene assigned.
- H2O + Taurochenodeoxycholate <-> Taurine + Chenodiol in the cytosol. chenodeoxycholoyltaurine amidohydrolase (EC 3.5.1.24, 3.5.1.74), no gene assigned.
- H2O + Glycochenodeoxycholate <-> Glycine + Chenodiol in the cytosol. Glycochenodeoxycholate amidohydrolase (EC 3.5.1.24), no gene assigned.
- H2O + Glycocholate <-> Glycine + Cholate in the cytosol. Glycocholate amidohydrolase (EC 3.5.1.24), no gene assigned.